One subsystem of Recon205_20150128 (opencobra/cobratoolbox), a genome-scale metabolic model of Homo sapiens: 142 reactions and 47 genes (part 1 of 2).

1. cholesterol 25-hydroxylase
   O2 + H+ + NADPH + cholesterol => H2O + NADP+ + 25-hydroxycholesterol  (endoplasmic reticulum)
   Genes: CH25H

2. oxysterol 7alpha-hydroxylase, EC 1.14.13.100
   O2 + H+ + NADPH + 25-hydroxycholesterol => H2O + NADP+ + 7alpha,25-dihydroxycholesterol  (endoplasmic reticulum)
   Genes: CYP7B1
   Note: NJ - added, substrates by analogy to other xol hydroxylase reactions (NADH in general can be used in place of NADPH)

3. Cholest-5-ene-3beta,7alpha-diol:NAD+ 3-oxidoreductase Bile acid biosynthesis EC:1.1.1.181
   NADP+ + 25-hydroxycholesterol <=> H+ + NADPH + 7alpha-hydroxycholest-4-en-3-one  (endoplasmic reticulum)
   Genes: HSD3B7
   Evidence: PMID 12679481

4. sterol 12-alpha-hydroxylase, EC 1.14.13.95
   O2 + H+ + NADPH + 7alpha-hydroxycholest-4-en-3-one => H2O + NADP+ + 7alpha,12alpha-Dihydroxycholest-4-en-3-one  (endoplasmic reticulum)
   Genes: CYP8B1
   Note: NJ - added, substrates by analogy to other xol hydroxylase reactions (NADH and NADPH can both be used)

5. Active transport
   H2O [endoplasmic reticulum] + ATP [endoplasmic reticulum] + 7alpha,12alpha-Dihydroxycholest-4-en-3-one [endoplasmic reticulum] => 7alpha,12alpha-Dihydroxycholest-4-en-3-one [cytosol] + ADP [endoplasmic reticulum] + H+ [endoplasmic reticulum] + phosphate [endoplasmic reticulum]
   Evidence: PMID 12543708

6. aldo-keto reductase family 1, member D1 (delta 4-3-ketosteroid-5-beta-reductase), EC 1.3.99.6
   H+ + NADPH + 7alpha,12alpha-Dihydroxycholest-4-en-3-one => NADP+ + 7alpha,12alpha-dihydroxy-5beta-cholestan-3-one  (cytosol)
   Genes: AKR1D1
   Note: refs: uniprot, KEGG DW Russell bile acid synthesis review paper (see human recon journal citations) NJ

7. aldo-keto reductase family 1, member C4 (chlordecone reductase; 3-alpha hydroxysteroid dehydrogenase, type I; dihydrodiol dehydrogenase 4), EC 1.1.1.50
   H+ + NADH + 7alpha,12alpha-dihydroxy-5beta-cholestan-3-one => NAD+ + 5beta-cholestane-3alpha,7alpha,12alpha-triol  (cytosol)
   Genes: AKR1C4

8. 5beta-Cholestane-3alpha,7alpha,12alpha-triol,NADPH:oxygen oxidoreductase (26-hydroxylating) Bile acid biosynthesis EC:1.14.13.15
   O2 + H+ + NADPH + 5beta-cholestane-3alpha,7alpha,12alpha-triol <=> H2O + NADP+ + 5beta-cholestane-3alpha,7alpha,12alpha,26-tetrol  (cytosol)
   Genes: CYP27A1
   Evidence: PMID 1591235, 271969, 4026854, 7077149
   Note: IT - HepatoNet mapping of HC01455 to dhochoylcoa was wrong, xoltetrol is correct mapping. Therefore, r0742 is identical to P45027A11m and r0741 is cytosol version of P45027A11m

9. RE2625
   NAD+ + 5beta-cholestane-3alpha,7alpha,12alpha,26-tetrol <=> H+ + NADH + 3alpha,7alpha,12alpha-trihydroxy-5beta-cholestan-27-al  (cytosol)
   Evidence: PMID 9660774

10. RE2626
   H2O + NADP+ + 3alpha,7alpha,12alpha-trihydroxy-5beta-cholestan-27-al <=> 2 H+ + NADPH + 3alpha,7alpha,12alpha-Trihydroxy-5beta-cholestanoate  (cytosol)
   Evidence: PMID 9210654, 9660774

11. RE3346, EC 1.2.1.3
   2 H+ + NADH + 3alpha,7alpha,12alpha-Trihydroxy-5beta-cholestanoate <=> H2O + NAD+ + 3alpha,7alpha,12alpha-trihydroxy-5beta-cholestan-27-al  (cytosol)
   Genes: (ALDH9A1) or (ALDH3A1)
   Evidence: PMID 1591235

12. RE3252
   5beta-cholestane-3alpha,7alpha,12alpha,27,27-pentaol <=> H2O + 3alpha,7alpha,12alpha-trihydroxy-5beta-cholestan-27-al  (cytosol)
   Evidence: PMID 9210654, 9660774

13. RE3251
   O2 + H+ + NADPH + 5beta-cholestane-3alpha,7alpha,12alpha,26-tetrol => H2O + NADP+ + 5beta-cholestane-3alpha,7alpha,12alpha,27,27-pentaol  (cytosol)
   Evidence: PMID 9210654, 9660774

14. 3alpha,7alpha,12alpha-Trihydroxy-5beta-cholestane:NADP+ oxidoreductase (B-specific); 3alpha,7alpha,12alpha-Trihydroxy-5beta-cholestane:NADP+ oxidoreductase Bile acid biosynthesis EC:1.1.1.50
   NADP+ + 5beta-cholestane-3alpha,7alpha,12alpha-triol <=> H+ + NADPH + 7alpha,12alpha-dihydroxy-5beta-cholestan-3-one  (cytosol)
   Genes: AKR1C4
   Evidence: PMID 1591235, 3459552

15. RE1806, EC 1.14.13.67
   O2 + H+ + NADPH + 5beta-cholestane-3alpha,7alpha,12alpha-triol => H2O + NADP+ + 5beta-cholestane-3alpha,7alpha,12alpha,25-tetrol  (cytosol)
   Evidence: PMID 10706592, 11454857, 9931427

16. RE1809, EC 1.14.13.67
   O2 + H+ + NADPH + 5beta-cholestane-3alpha,7alpha,12alpha,25-tetrol => H2O + NADP+ + 5beta-cholestane-3alpha,7alpha,12alpha,23,25-pentol  (cytosol)
   Evidence: PMID 10706592, 11454857, 9931427

17. RE1811, EC 1.14.13.67
   O2 + H+ + NADPH + 5beta-cholestane-3alpha,7alpha,12alpha,25-tetrol => H2O + NADP+ + 5beta-cholestane-3alpha,7alpha,12alpha,24R,25-pentol  (cytosol)
   Evidence: PMID 10706592, 11454857, 9931427

18. RE1812, EC 1.14.13.67
   O2 + H+ + NADPH + 5beta-cholestane-3alpha,7alpha,12alpha,25-tetrol => H2O + NADP+ + 5beta-cholestane-3alpha,7alpha,12alpha,25,27-pentol  (cytosol)
   Evidence: PMID 10706592, 11454857, 9931427

19. sterol 12-alpha-hydroxylase (nadh)
   O2 + H+ + NADH + 7alpha-hydroxycholest-4-en-3-one => H2O + NAD+ + 7alpha,12alpha-Dihydroxycholest-4-en-3-one  (endoplasmic reticulum)
   Genes: CYP8B1
   Note: NJ - added, substrates by analogy to other xol hydroxylase reactions (NADH and NADPH can both be used)

20. RE1796, EC 5.3.3.1
   NAD+ + 20-hydroxycholesterol <=> H+ + NADH + 7alpha-hydroxycholest-4-en-3-one  (endoplasmic reticulum)
   Genes: (HSD3B1) or (HSD3B2)
   Evidence: PMID 10599696, 11067870, 11454857, 1401999

21. RE2814
   NAD+ + 26-hydroxycholesterol <=> H+ + NADH + 7alpha-hydroxycholest-4-en-3-one  (endoplasmic reticulum)

22. 5-beta-cholestane-3-alpha,7-alpha,12-alpha-triol 27-hydroxylase, EC 1.14.13.15
   H+ + NADPH + O2 + 5beta-cholestane-3alpha,7alpha,12alpha-triol => H2O + NADP+ + 5beta-cholestane-3alpha,7alpha,12alpha,26-tetrol  (mitochondrion)
   Genes: CYP27A1
   Note: from uniprot NJ

23. 5-beta-cholestane-3-alpha,7-alpha,12-alpha-triol 27-hydroxylase, EC 1.14.13.15
   NADP+ + 5beta-cholestane-3alpha,7alpha,12alpha,26-tetrol => H+ + NADPH + 3alpha,7alpha,12alpha-trihydroxy-5beta-cholestan-26-al  (mitochondrion)
   Genes: CYP27A1
   Note: from uniprot Russell - bile acid biosynthesis review paper in human recon citation db NJ

24. 5-beta-cholestane-3-alpha,7-alpha,12-alpha-triol 27-hydroxylase, EC 1.14.13.15
   NADPH + O2 + 3alpha,7alpha,12alpha-trihydroxy-5beta-cholestan-26-al => H2O + NADP+ + 3alpha,7alpha,12alpha-Trihydroxy-5beta-cholestanoate  (mitochondrion)
   Genes: CYP27A1
   Note: from uniprot NJ

25. RE2626
   H2O + NADP+ + 3alpha,7alpha,12alpha-trihydroxy-5beta-cholestan-27-al <=> 2 H+ + NADPH + 3alpha,7alpha,12alpha-Trihydroxy-5beta-cholestanoate  (mitochondrion)
   Genes: CYP27A1
   Evidence: PMID 9210654, 9660774

26. RE3346, EC 1.2.1.3
   2 H+ + NADH + 3alpha,7alpha,12alpha-Trihydroxy-5beta-cholestanoate => H2O + NAD+ + 3alpha,7alpha,12alpha-trihydroxy-5beta-cholestan-27-al  (mitochondrion)
   Genes: (ALDH2) or (ALDH1B1) or (ALDH7A1)
   Evidence: PMID 1591235

27. RE2625
   NAD+ + 5beta-cholestane-3alpha,7alpha,12alpha,26-tetrol <=> H+ + NADH + 3alpha,7alpha,12alpha-trihydroxy-5beta-cholestan-27-al  (mitochondrion)
   Genes: CYP27A1
   Evidence: PMID 9660774

28. RE3251
   H+ + NADPH + O2 + 5beta-cholestane-3alpha,7alpha,12alpha,26-tetrol => H2O + NADP+ + 5beta-cholestane-3alpha,7alpha,12alpha,27,27-pentaol  (mitochondrion)
   Genes: CYP27A1
   Evidence: PMID 9210654, 9660774

29. 5-beta-cytochrome P450, family 27, subfamily A, polypeptide 1, EC 1.14.13.15
   H+ + NADPH + O2 + 5beta-cholestane-3alpha,7alpha-diol => H2O + NADP+ + 5beta-cholestane-3alpha,7alpha,26-triol  (mitochondrion)
   Genes: CYP27A1
   Note: from uniprot NJ

30. 5-beta-cytochrome P450, family 27, subfamily A, polypeptide 1, EC 1.14.13.15
   H+ + NADPH + O2 + 5beta-cholestane-3alpha,7alpha,26-triol => 2 H2O + NADP+ + 3alpha,7alpha-dihydroxy-5beta-cholestan-26-al  (mitochondrion)
   Genes: CYP27A1
   Note: from uniprot NJ

31. Cytochrome P450 27, EC 1.14.13.15
   NADPH + O2 + 3alpha,7alpha-dihydroxy-5beta-cholestan-26-al => H2O + NADP+ + 3alpha,7alpha-Dihydroxy-5beta-cholestanate  (mitochondrion)
   Genes: CYP27A1
   Note: from uniprot NJ

32. RE1807
   H2O + NADP+ + 3alpha,7alpha-dihydroxy-5beta-cholestan-26-al <=> 2 H+ + NADPH + 3alpha,7alpha-Dihydroxy-5beta-cholestanate  (mitochondrion)
   Genes: CYP27A1
   Evidence: PMID 9660774

33. RE1804
   NAD+ + 5beta-cholestane-3alpha,7alpha,26-triol <=> H+ + NADH + 3alpha,7alpha-dihydroxy-5beta-cholestan-26-al  (mitochondrion)
   Genes: CYP27A1
   Evidence: PMID 9660774

34. Cytochrome P450 27, EC 1.14.13.15
   H+ + NADPH + O2 + cholesterol => H2O + NADP+ + 26-hydroxycholesterol  (mitochondrion)
   Genes: CYP27A1

35. RE1827
   NADP+ + 26-hydroxycholesterol <=> H+ + NADPH + 3beta-hydroxy-5-cholestenal  (mitochondrion)
   Genes: CYP27A1
   Evidence: PMID 9660774

36. RE1830
   H2O + NADP+ + 3beta-hydroxy-5-cholestenal <=> 2 H+ + NADPH + 3beta-hydroxy-5-cholestene-27-oate  (mitochondrion)
   Genes: CYP27A1
   Evidence: PMID 9660774

37. RE1828
   H+ + NADPH + O2 + 3beta-hydroxy-5-cholestene-27-oate => H2O + NADP+ + 3beta,7alpha-dihydroxy-5-cholestenoate  (mitochondrion)
   Genes: CYP27A1
   Evidence: PMID 9660774

38. RE1829
   NADP+ + 3beta,7alpha-dihydroxy-5-cholestenoate <=> H+ + NADPH + 7alpha-hydroxy-3-oxo-4-cholestenoic acid anion  (mitochondrion)
   Genes: CYP27A1
   Evidence: PMID 9660774

39. RE2814
   NAD+ + 26-hydroxycholesterol <=> H+ + NADH + 7alpha-hydroxycholest-4-en-3-one  (mitochondrion)

40. RE1796, EC 5.3.3.1
   NAD+ + 20-hydroxycholesterol <=> H+ + NADH + 7alpha-hydroxycholest-4-en-3-one  (mitochondrion)
   Genes: (HSD3B1) or (HSD3B2)
   Evidence: PMID 10599696, 11067870, 11454857, 1401999

41. RE1810, EC 1.1.1.50
   2 NADP+ + 5beta-cholestane-3alpha,7alpha-diol <=> 2 H+ + 2 NADPH + 7alpha-hydroxycholest-4-en-3-one  (mitochondrion)
   Evidence: PMID 11454857

42. cytochrome P450, family 46, subfamily A, polypeptide 1, EC 1.14.13.98
   O2 + H+ + NADPH + cholesterol => H2O + NADP+ + (24S)-24-hydroxycholesterol  (endoplasmic reticulum)
   Genes: CYP46A1

43. oxysterol 7-alpha-hydroxylase, EC 1.14.13.99
   O2 + H+ + NADPH + (24S)-24-hydroxycholesterol => H2O + NADP+ + (24S)-7alpha,24-dihydroxycholesterol  (endoplasmic reticulum)
   Genes: CYP39A1
   Note: NJ - by analogy/similarity to xol hydrolase reactions (NADPH w/ O2 - NADH also noted to be cofactor if needed)

44. cytochrome P450, family 7, subfamily A, polypeptide 1, EC 1.14.13.17
   O2 + H+ + NADPH + cholesterol => H2O + NADP+ + 20-hydroxycholesterol  (endoplasmic reticulum)
   Genes: CYP7A1

45. hydroxy-delta-5-steroid dehydrogenase, 3 beta- and steroid delta-isomerase 7, EC 1.1.1.181
   NADP+ + 20-hydroxycholesterol => H+ + NADPH + 7alpha-hydroxycholest-4-en-3-one  (endoplasmic reticulum)
   Genes: HSD3B7

46. oxysterol 7alpha-hydroxylase, EC 1.14.13.17
   O2 + H+ + NADPH + 26-hydroxycholesterol => H2O + NADP+ + 7alpha,26-dihydroxycholesterol  (endoplasmic reticulum)
   Genes: CYP7B1
   Note: NJ - substrates by similarity/analogy to hydroxylase reactions (literature notes NADH can often be used in place of NADPH)

47. Very-long-chain-fatty-acid-CoA ligase, EC 6.2.1.7
   CoA + ATP + 3alpha,7alpha-Dihydroxy-5beta-cholestanate => 3alpha,7alpha-Dihydroxy-5beta-cholestanoyl-CoA + AMP + Diphosphate  (peroxisome)
   Genes: (SLC27A2) or (SLC27A5)
   Evidence: PMID 10479480
   Note: from uniprot  and lit - see human recon lit refs divalent cation requirement - unclear which one, reaction inhibited in the presence of EDTA (may just be MgATP or MgATP) - see Kelley and Vessey Biochimica et Biophysica Acta (1994) 1209: 51-55 temporarily will have H+ balance reaction NJ

48. alpha-methylacyl-CoA racemase (reductase), EC 5.1.99.4
   0.5 O2 + 3alpha,7alpha-Dihydroxy-5beta-cholestanoyl-CoA => 3alpha,7alpha-Dihydroxy-5beta-cholest-24-enoyl-CoA + H2O  (peroxisome)
   Genes: (AMACR) or (AMACR)
   Note: should be analogous to AMACRp as per KEGG - in this case: reductase not a racemase NJ

49. acyl-Coenzyme A oxidase 2, branched chain, EC 1.3.3.6
   0.5 O2 + 3alpha,7alpha-Dihydroxy-5beta-cholest-24-enoyl-CoA + FADH2 => FAD + 3alpha,7alpha,24-Trihydroxy-5beta-cholestanoyl-CoA  (peroxisome)
   Genes: ACOX2
   Evidence: PMID 11181649
   Note: noted in uniprot to have FAD as cofactor - further reaction specific lit evidence not found to support or contradict, see Baumgart et al PNAS (1996) 93: 13748-13753 analog as per KEGG added NJ

50. hydroxysteroid (17-beta) dehydrogenase 4
   2 H+ + O2 + 3alpha,7alpha,24-Trihydroxy-5beta-cholestanoyl-CoA + 2 NADPH => 3alpha,7alpha-Dihydroxy-5beta-cholest-24-enoyl-CoA + 3 H2O + 2 NADP+  (peroxisome)
   Genes: HSD17B4
   Note: see Russell bile acid synthesis review paper in human recon citation db adamanski et al Steroids (1997) 62:159 notes cofactor NADP/NADPH use

51. peroxisomal thiolase 2
   8 CoA + 7 3alpha,7alpha-Dihydroxy-5beta-cholest-24-enoyl-CoA + 2 H2O + 3 CO2 => 7 Chenodeoxyglycocholoyl-CoA + 8 Propanoyl-CoA  (peroxisome)
   Genes: SCP2
   Evidence: PMID 1703300
   Note: SCP has two transcripts, second isoform specific to peroxisomes, first is specific for cyt and mit need to double check stoichiometry - reaction cofactors (additional coa + release of prop coa) from BM (Roche) Biochemical Pathways version 2 analog added as per KEGG NJ

52. bile acid Coenzyme A: amino acid N-acyltransferase, EC 2.3.1.65
   Glycine + Chenodeoxyglycocholoyl-CoA => CoA + glycochenodeoxycholate  (peroxisome)
   Genes: BAAT
   Note: third version analog added as per KEGG NJ

53. Propanoyl-CoA:acetyl-CoA C-acyltransferase Bile acid biosynthesis EC:2.3.1.16
   4 H+ + chenodeoxycholoyl coenzyme a + Propanoyl-CoA => CoA + H2O + 3alpha,7alpha-Dihydroxy-5beta-cholestanoyl-CoA  (peroxisome)
   Genes: HADHB and (ACAA2 or ACAA1)
   Evidence: PMID 1121274, 12543708, 3746130, 6378901

54. RE1836, EC 2.3.1.154
   CoA + O2 + 3alpha,7alpha-Dihydroxy-5beta-cholestanoyl-CoA => H2O + chenodeoxycholoyl coenzyme a + Propanoyl-CoA  (peroxisome)
   Genes: SCP2
   Evidence: PMID 10706581

55. bile acid Coenzyme A: amino acid N-acyltransferase, EC 2.3.1.65
   Glycine + chenodeoxycholoyl coenzyme a => CoA + glycochenodeoxycholate  (peroxisome)
   Genes: BAAT
   Note: fourth version analog added in similarity to BAAT1x, BAAT2x NJ

56. RE1835, EC 3.1.2.2
   H2O + chenodeoxycholoyl coenzyme a <=> H+ + CoA + chenodeoxycholate  (peroxisome)
   Genes: (ACOT8) or (ACOT4) or (BAAT)
   Evidence: PMID 10817395, 10944470, 11454857, 11673457
   Note: IT - fixed proton

57. RE1845, EC 2.3.1.65
   Taurine + chenodeoxycholoyl coenzyme a <=> CoA + taurochenodeoxycholate  (peroxisome)
   Genes: BAAT
   Evidence: PMID 11980911
   Note: IT - removed 1 h[c] from compEHMN reaction as they were not necessary

58. RE2649, EC 3.1.2.2
   H2O + Propanoyl-CoA <=> H+ + CoA + propionate  (peroxisome)
   Genes: (ACOT8) or (ACOT4) or (BAAT)
   Evidence: PMID 11013297
   Note: IT - fixed proton

59. Very-long-chain-fatty-acid-CoA ligase, EC 6.2.1.7
   ATP + CoA + 3alpha,7alpha-Dihydroxy-5beta-cholestanate => 3alpha,7alpha-Dihydroxy-5beta-cholestanoyl-CoA + AMP + Diphosphate  (endoplasmic reticulum)
   Genes: (SLC27A2) or (SLC27A5)
   Note: from uniprot  and lit - see human recon lit refs divalent cation requirement - unclear which one, reaction inhibited in the presence of EDTA (may just be MgATP or MgATP) - see Kelley and Vessey Biochimica et Biophysica Acta (1994) 1209: 51-55 temporarily will have H+ balance reaction NJ

60. alpha-methylacyl-CoA racemase (reductase), EC 5.1.99.4
   3alpha,7alpha-Dihydroxy-5beta-cholestanoyl-CoA + 0.5 O2 => 3alpha,7alpha-Dihydroxy-5beta-cholest-24-enoyl-CoA + H2O  (endoplasmic reticulum)
   Genes: (AMACR) or (AMACR)
   Note: should be analogous to AMACRr as per KEGG - in this case: reductase not a racemase NJ

61. Very-long-chain-fatty-acid-CoA ligase, EC 6.2.1.7
   CoA + ATP + 3alpha,7alpha,12alpha-Trihydroxy-5beta-cholestanoate => (25R)-3alpha,7alpha,12alpha-trihydroxy-5beta-cholestan-26-oyl-CoA(4-) + AMP + Diphosphate  (peroxisome)
   Genes: SLC27A2
   Note: from uniprot  and lit - see human recon lit refs divalent cation requirement - unclear which one, reaction inhibited in the presence of EDTA (may just be MgATP or MgATP) - see Kelley and Vessey Biochimica et Biophysica Acta (1994) 1209: 51-55 temporarily will have H+ balance reaction NJ

62. alpha-methylacyl-CoA racemase, EC 5.1.99.4
   (25R)-3alpha,7alpha,12alpha-trihydroxy-5beta-cholestan-26-oyl-CoA(4-) => 3alpha,7alpha,12alpha-Trihydroxy-5beta-cholestanoyl-CoA(S)  (peroxisome)
   Genes: (AMACR) or (AMACR)
   Note: see Russell bile acid biosynthesis review uniprot NJ

63. acyl-Coenzyme A oxidase 2, branched chain, EC 1.3.3.6
   O2 + FADH2 + 3alpha,7alpha,12alpha-Trihydroxy-5beta-cholestanoyl-CoA(S) => FAD + 2 H2O + 3alpha,7alpha,12alpha-Trihydroxy-5beta-cholest-24-enoyl-CoA  (peroxisome)
   Genes: ACOX2
   Note: noted in uniprot to have FAD as cofactor - further reaction specific lit evidence not found to support or contradict, see Baumgart et al PNAS (1996) 93: 13748-13753 NJ

64. hydroxysteroid (17-beta) dehydrogenase 4
   H+ + O2 + 3alpha,7alpha,12alpha-Trihydroxy-5beta-cholest-24-enoyl-CoA + NADPH => H2O + NADP+ + 3alpha,7alpha,12alpha-trihydroxy-24-oxo-5beta-cholestan-26-oyl-CoA(4-)  (peroxisome)
   Genes: HSD17B4
   Note: see Russell bile acid synthesis review paper in human recon citation db adamanski et al Steroids (1997) 62:159 notes cofactor NADP/NADPH use

65. peroxisomal thiolase 2, EC 2.3.1.176
   CoA + 3alpha,7alpha,12alpha-trihydroxy-24-oxo-5beta-cholestan-26-oyl-CoA(4-) => choloyl-CoA(4-) + Propanoyl-CoA  (peroxisome)
   Genes: SCP2
   Note: SCP has two transcripts, second isoform specific to peroxisomes, first is specific for cyt and mit need to double check stoichiometry - reaction cofactors (additional coa + release of prop coa) from BM (Roche) Biochemical Pathways NJ

66. bile acid Coenzyme A: amino acid N-acyltransferase, EC 2.3.1.65
   Glycine + choloyl-CoA(4-) => CoA + glycocholate  (peroxisome)
   Genes: BAAT
   Note: glycine or taurine as substrates, produces glycocholic or taurocholic acids respectively NJ

67. bile acid Coenzyme A: amino acid N-acyltransferase, EC 2.3.1.65
   choloyl-CoA(4-) + Taurine => CoA + taurocholate  (peroxisome)
   Genes: BAAT
   Note: glycine or taurine as substrates, produces glycocholic or taurocholic acids respectively NJ

68. RE1834, EC 3.1.2.2
   H2O + choloyl-CoA(4-) <=> H+ + CoA + Cholate  (peroxisome)
   Genes: (ACOT8) or (ACOT4) or (BAAT)
   Evidence: PMID 10817395, 10944470, 11454857, 11673457
   Note: IT - fixed proton

69. (24R,25R)-3alpha,7alpha,12alpha,24-tetrahydroxy-5beta-cholestanoyl- CoA hydro-lyase Bile acid biosynthesis EC:4.2.1.107
   H2O + 3alpha,7alpha,12alpha-Trihydroxy-5beta-cholest-24-enoyl-CoA => 3alpha,7alpha,12alpha,24-Tetrahydroxy-5beta-cholestanoyl-CoA  (peroxisome)
   Genes: HSD17B4
   Evidence: PMID 11330072

70. hydroxysteroid (17-beta) dehydrogenase 4  Bile acid biosynthesis EC:1.1.1.35
   NAD+ + 3alpha,7alpha,12alpha,24-Tetrahydroxy-5beta-cholestanoyl-CoA => H+ + NADH + 3alpha,7alpha,12alpha-trihydroxy-24-oxo-5beta-cholestan-26-oyl-CoA(4-)  (peroxisome)
   Genes: HSD17B4
   Evidence: PMID 11330072

71. acyl-Coenzyme A dehydrogenase family, member 9  Bile acid biosynthesis EC:1.3.3.6
   O2 + (25R)-3alpha,7alpha,12alpha-trihydroxy-5beta-cholestan-26-oyl-CoA(4-) => Hydrogen peroxide + 3alpha,7alpha,12alpha-Trihydroxy-5beta-cholest-24-enoyl-CoA  (peroxisome)
   Genes: ACAD9
   Evidence: PMID 11356170, 8943006

72. Very-long-chain-fatty-acid-CoA ligase, EC 6.2.1.7
   ATP + CoA + 3alpha,7alpha,12alpha-Trihydroxy-5beta-cholestanoate => (25R)-3alpha,7alpha,12alpha-trihydroxy-5beta-cholestan-26-oyl-CoA(4-) + AMP + Diphosphate  (endoplasmic reticulum)
   Genes: SLC27A2
   Note: from uniprot  and lit - see human recon lit refs divalent cation requirement - unclear which one, reaction inhibited in the presence of EDTA (may just be MgATP or MgATP) - see Kelley and Vessey Biochimica et Biophysica Acta (1994) 1209: 51-55 temporarily will have H+ balance reaction NJ

73. alpha-methylacyl-CoA racemase, EC 5.1.99.4
   (25R)-3alpha,7alpha,12alpha-trihydroxy-5beta-cholestan-26-oyl-CoA(4-) => 3alpha,7alpha,12alpha-Trihydroxy-5beta-cholestanoyl-CoA(S)  (endoplasmic reticulum)
   Genes: (AMACR) or (AMACR)
   Note: see Russell bile acid biosynthesis review uniprot NJ

74. Xanthosine-5-phosphate:ammonia ligase (AMP-forming) Purine metabolism EC:6.3.4.1
   Ammonium + ATP + Xanthosine 5'-phosphate => 2 H+ + AMP + Diphosphate + GMP  (cytosol)
   Genes: GMPS
   Evidence: PMID 6260205, 6698284, 7559506, 7706277, 8089153

75. Cholate:CoA ligase (AMP-forming) Bile acid biosynthesis EC:6.2.1.7
   ATP + CoA + Cholate => AMP + Diphosphate + choloyl-CoA(4-)  (endoplasmic reticulum)
   Genes: SLC27A5
   Evidence: PMID 10749848, 10884298, 438652

76. 5beta-Cholestane-3alpha,7alpha,12alpha,26-tetraol:NAD+ 26-oxidoreductase Bile acid biosynthesis EC:1.1.1.161
   NAD+ + 3alpha,7alpha-Dihydroxy-5beta-cholest-24-enoyl-CoA => NADH + 3alpha,7alpha,12alpha-trihydroxy-5beta-cholestan-26-al  (cytosol)
   Evidence: PMID 1591235, 6338006 Closed in the default model.

77. 3alpha,7alpha,12alpha-Trihydroxy-5beta-cholestan-26-al:NAD+ 26-oxidoreductase Bile acid biosynthesis EC:1.2.1.40
   H2O + NAD+ + 3alpha,7alpha,12alpha-trihydroxy-5beta-cholestan-26-al => 2 H+ + NADH + 3alpha,7alpha,12alpha-Trihydroxy-5beta-cholestanoate  (cytosol)
   Evidence: PMID 1591235, 5723340, 5914340

78. Choloyl-CoA:glycine N-choloyltransferase Bile acid biosynthesis / Taurine and hypotaurine metabolism EC:2.3.1.65
   Glycine + choloyl-CoA(4-) <=> CoA + glycocholate  (cytosol)
   Genes: BAAT
   Evidence: PMID 10884298, 12239217, 12543708, 15026425, 3741411, 6884990

79. Choloyl-CoA:glycine N-choloyltransferase Bile acid biosynthesis / Taurine and hypotaurine metabolism EC:2.3.1.65
   Taurine + choloyl-CoA(4-) <=> CoA + taurocholate  (cytosol)
   Genes: BAAT
   Evidence: PMID 10884298, 12239217, 12543708, 15026425, 3741411, 6884990

80. Chenodeoxycholate:CoA ligase (AMP-forming) Bile acid biosynthesis EC:6.2.1.7
   ATP + CoA + chenodeoxycholate <=> AMP + Diphosphate + chenodeoxycholoyl coenzyme a  (endoplasmic reticulum)
   Genes: SLC27A5
   Evidence: PMID 10749848, 10884298, 15026425, 438652, 6173037

Subsystem: Bile acid synthesis